streptomycin biosynthesis in an organism or community that the file does not name
Subsystem of GCA_014931415.1 (dienerlab/2026_strain_course), a genome-scale metabolic model of an organism or community that the file does not name. It holds 5 reactions and 1 gene.

reaction | equation | compartment | EC | gene rule | PMID
alpha-D-Glucose 1-phosphate 1,6-phosphomutase | Glucose-1-phosphate <=> D-glucose-6-phosphate | cytosol | 5.4.2.2 | CP063121_1_776 | -
D-Ribose 1,5-phosphomutase | Ribose 1-phosphate <=> ribose-5-phosphate | cytosol | 5.4.2.2 | CP063121_1_776 | -
alpha-D-Hexose 1-phosphate 1,6-phosphomutase | alpha-D-Hexose 1-phosphate <=> alpha-D-Hexose 6-phosphate | cytosol | 5.4.2.2 | CP063121_1_776 | -
alpha-D-glucose 1,6-phosphomutase | Glucose-1-phosphate <=> beta-D-Glucose 6-phosphate | cytosol | 5.4.2.2 | CP063121_1_776 | -
D-Ribose 1,5-phosphomutase | Ribose 1-phosphate <=> alpha-D-Ribose 5-phosphate | cytosol | 5.4.2.2 | CP063121_1_776 | -